A KEGG organism pathway
Organism: Halioglobus sp. Uisw_031 (Prokaryotes > Bacteria > other Gammaproteobacteria > Halioglobus)
The steps and any description are KEGG's general ones. This genome's genes are matched to them by orthology.
Only part of this genome's gene assignments is listed here.

## Reactions
* Acetyl-[acyl-carrier protein] + Malonyl-[acyl-carrier protein] => Acetoacetyl-[acp]. Acetyl-[acyl-carrier protein] + Malonyl-[acyl-carrier protein] <=> Acetoacetyl-[acp] + CO2 + Acyl-carrier protein (R04355, EC 2.3.1.179, 2.3.1.41). Catalysed by 3-oxoacyl-[acyl-carrier-protein] synthase I: fabB (ABXT62_03420); 3-oxoacyl-[acyl-carrier-protein] synthase II: fabF (ABXT62_08010).
* Butyryl-[acp] + Malonyl-[acyl-carrier protein] => 3-Oxohexanoyl-[acp]. Butyryl-[acp] + Malonyl-[acyl-carrier protein] <=> 3-Oxohexanoyl-[acp] + CO2 + Acyl-carrier protein (R04952, EC 2.3.1.179, 2.3.1.41). Catalysed by 3-oxoacyl-[acyl-carrier-protein] synthase I: fabB; 3-oxoacyl-[acyl-carrier-protein] synthase II: fabF.
* Hexanoyl-[acp] + Malonyl-[acyl-carrier protein] => 3-Oxooctanoyl-[acp]. Hexanoyl-[acp] + Malonyl-[acyl-carrier protein] <=> 3-Oxooctanoyl-[acp] + CO2 + Acyl-carrier protein (R04957, EC 2.3.1.179, 2.3.1.41). Catalysed by 3-oxoacyl-[acyl-carrier-protein] synthase I: fabB; 3-oxoacyl-[acyl-carrier-protein] synthase II: fabF.
* Octanoyl-[acp] + Malonyl-[acyl-carrier protein] => 3-Oxodecanoyl-[acp]. Octanoyl-[acp] + Malonyl-[acyl-carrier protein] <=> 3-Oxodecanoyl-[acp] + CO2 + Acyl-carrier protein (R04960, EC 2.3.1.179, 2.3.1.41). Catalysed by 3-oxoacyl-[acyl-carrier-protein] synthase I: fabB; 3-oxoacyl-[acyl-carrier-protein] synthase II: fabF.
* Decanoyl-[acp] + Malonyl-[acyl-carrier protein] => 3-Oxododecanoyl-[acp]. Decanoyl-[acp] + Malonyl-[acyl-carrier protein] <=> 3-Oxododecanoyl-[acp] + CO2 + Acyl-carrier protein (R04963, EC 2.3.1.179, 2.3.1.41). Catalysed by 3-oxoacyl-[acyl-carrier-protein] synthase I: fabB; 3-oxoacyl-[acyl-carrier-protein] synthase II: fabF.
* Dodecanoyl-[acyl-carrier protein] + Malonyl-[acyl-carrier protein] => 3-Oxotetradecanoyl-[acp]. Dodecanoyl-[acyl-carrier protein] + Malonyl-[acyl-carrier protein] <=> 3-Oxotetradecanoyl-[acp] + CO2 + Acyl-carrier protein (R04726, EC 2.3.1.179, 2.3.1.41). Catalysed by 3-oxoacyl-[acyl-carrier-protein] synthase I: fabB; 3-oxoacyl-[acyl-carrier-protein] synthase II: fabF.
* Tetradecanoyl-[acp] + Malonyl-[acyl-carrier protein] => 3-Oxohexadecanoyl-[acp]. Tetradecanoyl-[acp] + Malonyl-[acyl-carrier protein] <=> 3-Oxohexadecanoyl-[acp] + CO2 + Acyl-carrier protein (R04968, EC 2.3.1.179, 2.3.1.41). Catalysed by 3-oxoacyl-[acyl-carrier-protein] synthase I: fabB; 3-oxoacyl-[acyl-carrier-protein] synthase II: fabF.
* Hexadecanoyl-[acp] => 3-Oxostearoyl-[acp]. Hexadecanoyl-[acp] + Malonyl-[acyl-carrier protein] <=> 3-Oxostearoyl-[acp] + Acyl-carrier protein + CO2 (R07762, EC 2.3.1.179, 2.3.1.41). Catalysed by 3-oxoacyl-[acyl-carrier-protein] synthase I: fabB; 3-oxoacyl-[acyl-carrier-protein] synthase II: fabF.

Name of this pathway: Fatty acid metabolism - Halioglobus sp. Uisw_031
KEGG pathway haui01212
Class: Pathway map
